One subsystem of AGORA2 Bifidobacterium longum DJO10A, a genome-scale metabolic model of Bifidobacterium longum DJO10A, version 2.01: 25 reactions and 13 genes.

reaction | equation | compartment | EC | gene rule | PMID
dihydroxy-acid dehydratase (2,3-dihydroxy-3-methylbutanoate) | (R)-2,3-Dihydroxy-3-methylbutanoate -> 3-methyl-2-oxobutanoate + H2O | cytosol | 4.2.1.9 | 6666666.58915.peg.2023 | -
3-methyl-2-oxobutanoate synthase | 3-Carboxy-3-hydroxy-4-methylpentanoate + CoA + H+ <-> 3-methyl-2-oxobutanoate + Acetyl-CoA + H2O | cytosol | 2.3.3.13, 4.1.3.12 | 6666666.58915.peg.1322 | -
Valine Transaminase | 2-Oxoglutarate + L-valine <-> 3-methyl-2-oxobutanoate + L-glutamate | cytosol | 2.6.1.42, 2.6.1.6 | 6666666.58915.peg.619 | -
Valine-pyruvate aminotransferase, reversible | Pyruvate + L-valine <-> 3-methyl-2-oxobutanoate + L-alanine | cytosol | 2.6.1.66 | 6666666.58915.peg.1978 | -
Isoleucine Transaminase | 2-Oxoglutarate + L-isoleucine <-> 3-methyl-2-oxopentanoate + L-glutamate | cytosol | 2.6.1.42 | 6666666.58915.peg.619 | -
2-oxoisovalerate dehydrogenase (acylating; 3-methyl-2-oxopentanoate) | 3-methyl-2-oxopentanoate + CoA + NAD+ -> 2-methylbutanoyl-CoA(4-) + CO2 + NADH | cytosol | 1.2.1.25 | - | -
Leucine Transaminase | 2-Oxoglutarate + L-leucine <-> 4-methyl-2-oxopentanoate + L-glutamate | cytosol | 2.6.1.42, 2.6.1.6, 2.6.1.67 | 205913.11.100.peg | -
2-oxoisovalerate dehydrogenase (acylating; 4-methyl-2-oxopentaoate) | 4-methyl-2-oxopentanoate + CoA + NAD+ <-> CO2 + Isovaleryl-CoA + NADH | cytosol | 1.2.1.25 | - | -
Alpha-ketovalerate biosynthesis | 2-Oxobutanoate + Acetyl-CoA + H2O + NAD+ -> alpha-Ketovalerate + CO2 + CoA + H+ + NADH | cytosol | - | - | -
L-norvaline biosynthesis | alpha-Ketovalerate + NADH + Ammonium -> H2O + NAD+ + L-Norvaline | cytosol | - | - | -
L-norvaline decarboxylase | H+ + L-Norvaline -> n-butylamine + CO2 | cytosol | - | - | -
3 hydroxyisobutyrate dehydrogenase | 3-hydroxy-2-methylpropanoate + NAD+ -> 2-methyl-3-oxopropanoate + H+ + NADH | cytosol | 1.1.1.31 | 6666666.58915.peg.94 | -
3-isopropylmalate dehydrogenase (EC 1.1.1.85) | 3-Carboxy-2-hydroxy-4-methylpentanoate + NAD+ <-> 3-Carboxy-4-methyl-2-oxopentanoate + H+ + NADH | cytosol | 1.1.1.85 | 6666666.58915.peg.1021 | -
3-isopropylmalate dehydratase | 3-Carboxy-2-hydroxy-4-methylpentanoate <-> 2-Isopropylmaleate + H2O | cytosol | 4.2.1.33 | 6666666.58915.peg.1651 and 6666666.58915.peg.1652 | -
2-isopropylmalate hydratase | 2-Isopropylmaleate + H2O <-> 3-Carboxy-3-hydroxy-4-methylpentanoate | cytosol | 4.2.1.33 | 6666666.58915.peg.1651 and 6666666.58915.peg.1652 | -
ketol-acid reductoisomerase (2,3-dihydroxy-3-methylbutanoate) | (R)-2,3-Dihydroxy-3-methylbutanoate + NADP+ <-> (S)-2-Acetolactate + H+ + NADPH | cytosol | 1.1.1.86 | 6666666.58915.peg.1371 or 6666666.58915.peg.1369 | -
2-Acetolactate pyruvate-lyase (carboxylating) | (S)-2-Acetolactate + Thiamine diphosphate <-> Hydroxy ethyl Thiamin diphosphate + Pyruvate | cytosol | 2.2.1.6 | 6666666.58915.peg.1084 and 6666666.58915.peg.1083 | -
(S)-2-Aceto-2-hydroxybutanoate pyruvate-lyase (carboxylating) | 2-Oxobutanoate + Hydroxy ethyl Thiamin diphosphate <-> (S)-2-Aceto-2-hydroxybutanoate + Thiamine diphosphate | cytosol | 2.2.1.6 | 6666666.58915.peg.1084 and 6666666.58915.peg.1083 | -
(S)-2-Aceto-2-hydroxybutanoate isomerase | (S)-2-Aceto-2-hydroxybutanoate <-> (R)-3-Hydroxy-3-methyl-2-oxopentanoate | cytosol | 1.1.1.86, 5.4.99.3 | 6666666.58915.peg.1369 or 6666666.58915.peg.1371 | -
(R)-2,3-Dihydroxy-3-methylpentanoate:NADP+ oxidoreductase | (R)-2,3-Dihydroxy-3-methylpentanoate + NADP+ <-> (R)-3-Hydroxy-3-methyl-2-oxopentanoate + H+ + NADPH | cytosol | 1.1.1.86 | 6666666.58915.peg.1369 or 6666666.58915.peg.1371 | -
ketol-acid reductoisomerase (2-Acetolactate) | (S)-2-Aceto-2-hydroxybutanoate + H+ + NADPH <-> (R)-2,3-Dihydroxy-3-methylpentanoate + NADP+ | cytosol | 1.1.1.86 | 6666666.58915.peg.1371 or 6666666.58915.peg.1369 | -
Dihydroxy-acid dehydratase (2,3-dihydroxy-3-methylpentanoate) | (R)-2,3-Dihydroxy-3-methylpentanoate -> 3-methyl-2-oxopentanoate + H2O | cytosol | 4.2.1.9 | 6666666.58915.peg.2023 | -
pyruvatethiamin diphosphate acetaldehydetransferase | H+ + Pyruvate + Thiamine diphosphate -> CO2 + Hydroxy ethyl Thiamin diphosphate | cytosol | 2.2.1.6 | 6666666.58915.peg.1084 and 6666666.58915.peg.1083 | -
(S)-2-Acetolactate isomerase | (S)-2-Acetolactate <-> 2-Oxo-3-hydroxyisovalerate | cytosol | 5.4.99.3, 1.1.1.86 | 6666666.58915.peg.1369 or 6666666.58915.peg.1371 | -
ketol-acid reductoisomerase (2,3-dihydroxy-3-methylbutanoate) | (R)-2,3-Dihydroxy-3-methylbutanoate + NADP+ <-> 2-Oxo-3-hydroxyisovalerate + H+ + NADPH | cytosol | 1.1.1.86 | 6666666.58915.peg.1371 or 6666666.58915.peg.1369 | -

Subsystem: Valine, leucine, and isoleucine metabolism